AGORA2 Salmonella enterica subsp enterica serovar Montevideo str 531954: Steroid metabolism
Organism: Salmonella enterica subsp enterica serovar Montevideo str 531954
4 reactions and 6 genes.

1. 3alpha,7alpha,24-trihydroxy-5beta-cholestanoyl-CoA oxidoreductase (NAD) (CE5166OR)
   25(S)-trihydroxycoprostanoyl-CoA + Nicotinamide adenine dinucleotide ⇌ 3a,7a-Dihydroxy-5b-24-oxocholestanoyl-CoA + proton + Nicotinamide adenine dinucleotide - reduced  (cytosol)
   Genes: SEEM954_RS25725 or SEEM954_RS38860

2. cholesterol ester acylhydrolase (CHEAH)
   Water + cholesterol ester ⇌ R total 2 position + cholesterol + proton  (cytosol)
   Genes: WP_000210991.1

3. 11-Deoxycorticosterone ketol-isomerase (DOCTNKI)
   11-deoxycorticosterone ⇌ 20-Hydroxy-3-oxopregn-4-en-21-al  (cytosol)
   Genes: SEEM954_RS41075 or WP_000724126.1

4. Steryl-Sulfatase (STS1), EC 3.1.6.2
   3beta-hydroxyandrost-5-en-17-one 3-sulfate(1-) + Water → 3beta-hydroxyandrost-5-en-17-one + proton + sulfate  (cytosol)
   Genes: SEEM954_RS35655
   KEGG R03404; MetaNetX MNXR104605

Genes: SEEM954_RS25725, SEEM954_RS38860, WP_000210991.1, SEEM954_RS41075, WP_000724126.1, SEEM954_RS35655